Fatty acid biosynthesis - Rickettsia rickettsii Hauke
KEGG pathway rrh00061
Organism: Rickettsia rickettsii Hauke (Prokaryotes > Bacteria > Alphaproteobacteria > Rickettsia)
Derived from the reference map by orthology, which does not show that the pathway is active here.
Class: Metabolism > Lipid metabolism

Fatty acid biosynthesis, elongation (module M00083, complete in this genome)
(1) Acetyl-[acyl-carrier protein] + Malonyl-[acyl-carrier protein] => Acetoacetyl-[acp]. Acetyl-[acyl-carrier protein] + Malonyl-[acyl-carrier protein] <=> Acetoacetyl-[acp] + CO2 + Acyl-carrier protein (R04355, EC 2.3.1.179). Catalysed by 3-oxoacyl-[acyl-carrier-protein] synthase II: RPM_06530.
(2) Acetoacetyl-[acp] <=> (3R)-3-Hydroxybutanoyl-[acyl-carrier protein]. (3R)-3-Hydroxybutanoyl-[acyl-carrier protein] + NADP+ <=> Acetoacetyl-[acp] + NADPH + H+ (R04533, EC 1.1.1.100). Catalysed by 3-oxoacyl-[acyl-carrier protein] reductase: fabG (RPM_06520).
(3) (3R)-3-Hydroxybutanoyl-[acyl-carrier protein] <=> But-2-enoyl-[acyl-carrier protein]. (3R)-3-Hydroxybutanoyl-[acyl-carrier protein] <=> But-2-enoyl-[acyl-carrier protein] + H2O (R04428, EC 4.2.1.59). Catalysed by 3-hydroxyacyl-[acyl-carrier-protein] dehydratase: fabZ (RPM_00040).
(4) But-2-enoyl-[acyl-carrier protein] <=> Butyryl-[acp]. Butyryl-[acp] + NAD+ <=> But-2-enoyl-[acyl-carrier protein] + NADH + H+ (R04429, EC 1.3.1.9). Catalysed by enoyl-[acyl-carrier protein] reductase I: RPM_02765. Alternatively: Butyryl-[acp] + NADP+ <=> But-2-enoyl-[acyl-carrier protein] + NADPH + H+ (R04430, EC 1.3.1.10). Catalysed by enoyl-[acyl-carrier protein] reductase I: RPM_02765.
(5) Butyryl-[acp] + Malonyl-[acyl-carrier protein] => 3-Oxohexanoyl-[acp]. Butyryl-[acp] + Malonyl-[acyl-carrier protein] <=> 3-Oxohexanoyl-[acp] + CO2 + Acyl-carrier protein (R04952, EC 2.3.1.179). Catalysed by 3-oxoacyl-[acyl-carrier-protein] synthase II: RPM_06530.
(6) 3-Oxohexanoyl-[acp] <=> (3R)-3-Hydroxyhexanoyl-[acyl-carrier protein]. (3R)-3-Hydroxyhexanoyl-[acyl-carrier protein] + NADP+ <=> 3-Oxohexanoyl-[acp] + NADPH + H+ (R04953, EC 1.1.1.100). Catalysed by 3-oxoacyl-[acyl-carrier protein] reductase: fabG.
(7) (3R)-3-Hydroxyhexanoyl-[acyl-carrier protein] <=> trans-Hex-2-enoyl-[acp]. (3R)-3-Hydroxyhexanoyl-[acyl-carrier protein] <=> trans-Hex-2-enoyl-[acp] + H2O (R04954, EC 4.2.1.59). Catalysed by 3-hydroxyacyl-[acyl-carrier-protein] dehydratase: fabZ.
(8) trans-Hex-2-enoyl-[acp] <=> Hexanoyl-[acp]. Hexanoyl-[acp] + NAD+ <=> trans-Hex-2-enoyl-[acp] + NADH + H+ (R04955, EC 1.3.1.9). Catalysed by enoyl-[acyl-carrier protein] reductase I: RPM_02765. Alternatively: Hexanoyl-[acp] + NADP+ <=> trans-Hex-2-enoyl-[acp] + NADPH + H+ (R04956, EC 1.3.1.10). Catalysed by enoyl-[acyl-carrier protein] reductase I: RPM_02765.
(9) Hexanoyl-[acp] + Malonyl-[acyl-carrier protein] => 3-Oxooctanoyl-[acp]. Hexanoyl-[acp] + Malonyl-[acyl-carrier protein] <=> 3-Oxooctanoyl-[acp] + CO2 + Acyl-carrier protein (R04957, EC 2.3.1.179). Catalysed by 3-oxoacyl-[acyl-carrier-protein] synthase II: RPM_06530.
(10) 3-Oxooctanoyl-[acp] <=> (3R)-3-Hydroxyoctanoyl-[acyl-carrier protein]. (3R)-3-Hydroxyoctanoyl-[acyl-carrier protein] + NADP+ <=> 3-Oxooctanoyl-[acp] + NADPH + H+ (R04536, EC 1.1.1.100). Catalysed by 3-oxoacyl-[acyl-carrier protein] reductase: fabG.
(11) (3R)-3-Hydroxyoctanoyl-[acyl-carrier protein] <=> trans-Oct-2-enoyl-[acp]. (3R)-3-Hydroxyoctanoyl-[acyl-carrier protein] <=> trans-Oct-2-enoyl-[acp] + H2O (R04537, EC 4.2.1.59). Catalysed by 3-hydroxyacyl-[acyl-carrier-protein] dehydratase: fabZ.
(12) trans-Oct-2-enoyl-[acp] <=> Octanoyl-[acp]. Octanoyl-[acp] + NAD+ <=> trans-Oct-2-enoyl-[acp] + NADH + H+ (R04958, EC 1.3.1.9). Catalysed by enoyl-[acyl-carrier protein] reductase I: RPM_02765. Alternatively: Octanoyl-[acp] + NADP+ <=> trans-Oct-2-enoyl-[acp] + NADPH + H+ (R04959, EC 1.3.1.10). Catalysed by enoyl-[acyl-carrier protein] reductase I: RPM_02765.
(13) Octanoyl-[acp] + Malonyl-[acyl-carrier protein] => 3-Oxodecanoyl-[acp]. Octanoyl-[acp] + Malonyl-[acyl-carrier protein] <=> 3-Oxodecanoyl-[acp] + CO2 + Acyl-carrier protein (R04960, EC 2.3.1.179). Catalysed by 3-oxoacyl-[acyl-carrier-protein] synthase II: RPM_06530.
(14) 3-Oxodecanoyl-[acp] <=> (3R)-3-Hydroxydecanoyl-[acyl-carrier protein]. (3R)-3-Hydroxydecanoyl-[acyl-carrier protein] + NADP+ <=> 3-Oxodecanoyl-[acp] + NADPH (R04534, EC 1.1.1.100). Catalysed by 3-oxoacyl-[acyl-carrier protein] reductase: fabG.
(15) (3R)-3-Hydroxydecanoyl-[acyl-carrier protein] <=> trans-Dec-2-enoyl-[acp]. (3R)-3-Hydroxydecanoyl-[acyl-carrier protein] <=> trans-Dec-2-enoyl-[acp] + H2O (R04535, EC 4.2.1.59). Catalysed by 3-hydroxyacyl-[acyl-carrier-protein] dehydratase: fabZ.
(16) trans-Dec-2-enoyl-[acp] <=> Decanoyl-[acp]. Decanoyl-[acp] + NAD+ <=> trans-Dec-2-enoyl-[acp] + NADH + H+ (R04961, EC 1.3.1.9). Catalysed by enoyl-[acyl-carrier protein] reductase I: RPM_02765. Alternatively: Decanoyl-[acp] + NADP+ <=> trans-Dec-2-enoyl-[acp] + NADPH + H+ (R04962, EC 1.3.1.10). Catalysed by enoyl-[acyl-carrier protein] reductase I: RPM_02765.
(17) Decanoyl-[acp] + Malonyl-[acyl-carrier protein] => 3-Oxododecanoyl-[acp]. Decanoyl-[acp] + Malonyl-[acyl-carrier protein] <=> 3-Oxododecanoyl-[acp] + CO2 + Acyl-carrier protein (R04963, EC 2.3.1.179). Catalysed by 3-oxoacyl-[acyl-carrier-protein] synthase II: RPM_06530.
(18) 3-Oxododecanoyl-[acp] <=> (3R)-3-Hydroxydodecanoyl-[acyl-carrier protein]. (3R)-3-Hydroxydodecanoyl-[acyl-carrier protein] + NADP+ <=> 3-Oxododecanoyl-[acp] + NADPH + H+ (R04964, EC 1.1.1.100). Catalysed by 3-oxoacyl-[acyl-carrier protein] reductase: fabG.
(19) (3R)-3-Hydroxydodecanoyl-[acyl-carrier protein] <=> trans-Dodec-2-enoyl-[acp]. (3R)-3-Hydroxydodecanoyl-[acyl-carrier protein] <=> trans-Dodec-2-enoyl-[acp] + H2O (R04965, EC 4.2.1.59). Catalysed by 3-hydroxyacyl-[acyl-carrier-protein] dehydratase: fabZ.
(20) trans-Dodec-2-enoyl-[acp] <=> Dodecanoyl-[acyl-carrier protein]. Dodecanoyl-[acyl-carrier protein] + NAD+ <=> trans-Dodec-2-enoyl-[acp] + NADH + H+ (R04724, EC 1.3.1.9). Catalysed by enoyl-[acyl-carrier protein] reductase I: RPM_02765. Alternatively: Dodecanoyl-[acyl-carrier protein] + NADP+ <=> trans-Dodec-2-enoyl-[acp] + NADPH + H+ (R04725, EC 1.3.1.10). Catalysed by enoyl-[acyl-carrier protein] reductase I: RPM_02765.
(21) Dodecanoyl-[acyl-carrier protein] + Malonyl-[acyl-carrier protein] => 3-Oxotetradecanoyl-[acp]. Dodecanoyl-[acyl-carrier protein] + Malonyl-[acyl-carrier protein] <=> 3-Oxotetradecanoyl-[acp] + CO2 + Acyl-carrier protein (R04726, EC 2.3.1.179). Catalysed by 3-oxoacyl-[acyl-carrier-protein] synthase II: RPM_06530.
(22) 3-Oxotetradecanoyl-[acp] <=> (3R)-3-Hydroxytetradecanoyl-[acyl-carrier protein]. (3R)-3-Hydroxytetradecanoyl-[acyl-carrier protein] + NADP+ <=> 3-Oxotetradecanoyl-[acp] + NADPH + H+ (R04566, EC 1.1.1.100). Catalysed by 3-oxoacyl-[acyl-carrier protein] reductase: fabG.
(23) (3R)-3-Hydroxytetradecanoyl-[acyl-carrier protein] <=> trans-Tetradec-2-enoyl-[acp]. (3R)-3-Hydroxytetradecanoyl-[acyl-carrier protein] <=> trans-Tetradec-2-enoyl-[acp] + H2O (R04568, EC 4.2.1.59). Catalysed by 3-hydroxyacyl-[acyl-carrier-protein] dehydratase: fabZ.
(24) trans-Tetradec-2-enoyl-[acp] <=> Tetradecanoyl-[acp]. Tetradecanoyl-[acp] + NAD+ <=> trans-Tetradec-2-enoyl-[acp] + NADH + H+ (R04966, EC 1.3.1.9). Catalysed by enoyl-[acyl-carrier protein] reductase I: RPM_02765. Alternatively: Tetradecanoyl-[acp] + NADP+ <=> trans-Tetradec-2-enoyl-[acp] + NADPH + H+ (R04967, EC 1.3.1.10). Catalysed by enoyl-[acyl-carrier protein] reductase I: RPM_02765.
(25) Tetradecanoyl-[acp] + Malonyl-[acyl-carrier protein] => 3-Oxohexadecanoyl-[acp]. Tetradecanoyl-[acp] + Malonyl-[acyl-carrier protein] <=> 3-Oxohexadecanoyl-[acp] + CO2 + Acyl-carrier protein (R04968, EC 2.3.1.179). Catalysed by 3-oxoacyl-[acyl-carrier-protein] synthase II: RPM_06530.
(26) 3-Oxohexadecanoyl-[acp] <=> (3R)-3-Hydroxypalmitoyl-[acyl-carrier protein]. (3R)-3-Hydroxypalmitoyl-[acyl-carrier protein] + NADP+ <=> 3-Oxohexadecanoyl-[acp] + NADPH + H+ (R04543, EC 1.1.1.100). Catalysed by 3-oxoacyl-[acyl-carrier protein] reductase: fabG.
(27) (3R)-3-Hydroxypalmitoyl-[acyl-carrier protein] <=> trans-Hexadec-2-enoyl-[acp]. (3R)-3-Hydroxypalmitoyl-[acyl-carrier protein] <=> trans-Hexadec-2-enoyl-[acp] + H2O (R04544, EC 4.2.1.59). Catalysed by 3-hydroxyacyl-[acyl-carrier-protein] dehydratase: fabZ.
(28) trans-Hexadec-2-enoyl-[acp] <=> Hexadecanoyl-[acp]. Hexadecanoyl-[acp] + NAD+ <=> trans-Hexadec-2-enoyl-[acp] + NADH + H+ (R04969, EC 1.3.1.9). Catalysed by enoyl-[acyl-carrier protein] reductase I: RPM_02765. Alternatively: Hexadecanoyl-[acp] + NADP+ <=> trans-Hexadec-2-enoyl-[acp] + NADPH + H+ (R04970, EC 1.3.1.10). Catalysed by enoyl-[acyl-carrier protein] reductase I: RPM_02765.

Fatty acid biosynthesis, initiation (module M00082, partly present)
(1) Acetyl-CoA <=> Malonyl-CoA. Reaction R00742. No gene is listed for this step.
(2) Malonyl-CoA => Malonyl-[acyl-carrier protein]. Malonyl-CoA + Acyl-carrier protein <=> CoA + Malonyl-[acyl-carrier protein] (R01626, EC 2.3.1.39). Catalysed by [acyl-carrier-protein] S-malonyltransferase: RPM_06220.
(3) From the substrate of step 1: Acetyl-CoA => Acetyl-[acyl-carrier protein]. Reaction R01624. No gene is listed for this step.
(4) Acetyl-[acyl-carrier protein] + Malonyl-[acyl-carrier protein] => Acetoacetyl-[acp]. Reaction R04355 (RPM_06530), as in step 1 of module M00083.
* Alternative to steps 3-4: Acetyl-CoA + Malonyl-[acyl-carrier protein] => Acetoacetyl-[acp]. Acetyl-CoA + Malonyl-[acyl-carrier protein] <=> Acetoacetyl-[acp] + CoA + CO2 (R10707, EC 2.3.1.180). Catalysed by 3-oxoacyl-[acyl-carrier-protein] synthase III: RPM_06590.

Further reactions
* Acyl-[acyl-carrier protein] + Malonyl-[acyl-carrier protein] => 3-Oxoacyl-[acyl-carrier protein]. Acyl-[acyl-carrier protein] + Malonyl-[acyl-carrier protein] <=> 3-Oxoacyl-[acyl-carrier protein] + CO2 + Acyl-carrier protein (R02768, EC 2.3.1.179). Catalysed by 3-oxoacyl-[acyl-carrier-protein] synthase II: RPM_06530.
* 3-Oxoacyl-[acyl-carrier protein] <=> (3R)-3-Hydroxyacyl-[acyl-carrier protein]. (3R)-3-Hydroxyacyl-[acyl-carrier protein] + NADP+ <=> 3-Oxoacyl-[acyl-carrier protein] + NADPH + H+ (R02767, EC 1.1.1.100). Catalysed by 3-oxoacyl-[acyl-carrier protein] reductase: fabG.
* (3R)-3-Hydroxyacyl-[acyl-carrier protein] <=> trans-2,3-Dehydroacyl-[acyl-carrier protein]. (3R)-3-Hydroxyacyl-[acyl-carrier protein] <=> trans-2,3-Dehydroacyl-[acyl-carrier protein] + H2O (R10208, EC 4.2.1.59). Catalysed by 3-hydroxyacyl-[acyl-carrier-protein] dehydratase: fabZ.
* trans-2,3-Dehydroacyl-[acyl-carrier protein] <=> Acyl-[acyl-carrier protein]. Acyl-[acyl-carrier protein] + NAD+ <=> trans-2,3-Dehydroacyl-[acyl-carrier protein] + NADH + H+ (R01403, EC 1.3.1.9). Catalysed by enoyl-[acyl-carrier protein] reductase I: RPM_02765.
* trans-2,3-Dehydroacyl-[acyl-carrier protein] <=> Acyl-[acyl-carrier protein]. Acyl-[acyl-carrier protein] + NADP+ <=> trans-2,3-Dehydroacyl-[acyl-carrier protein] + NADPH + H+ (R01404, EC 1.3.1.10). Catalysed by enoyl-[acyl-carrier protein] reductase I: RPM_02765.
* Hexadecanoyl-[acp] + Malonyl-[acyl-carrier protein] => 3-Oxostearoyl-[acp]. Hexadecanoyl-[acp] + Malonyl-[acyl-carrier protein] <=> 3-Oxostearoyl-[acp] + Acyl-carrier protein + CO2 (R07762, EC 2.3.1.179). Catalysed by 3-oxoacyl-[acyl-carrier-protein] synthase II: RPM_06530.
* 3-Oxostearoyl-[acp] <=> (3R)-3-Hydroxyoctadecanoyl-[acyl-carrier protein]. 3-Oxostearoyl-[acp] + NADPH + H+ <=> (3R)-3-Hydroxyoctadecanoyl-[acyl-carrier protein] + NADP+ (R07763, EC 1.1.1.100). Catalysed by 3-oxoacyl-[acyl-carrier protein] reductase: fabG.
* (3R)-3-Hydroxyoctadecanoyl-[acyl-carrier protein] <=> (2E)-Octadecenoyl-[acp]. (3R)-3-Hydroxyoctadecanoyl-[acyl-carrier protein] <=> (2E)-Octadecenoyl-[acp] + H2O (R07764, EC 2.3.1.-, 4.2.1.-). Catalysed by 3-hydroxyacyl-[acyl-carrier-protein] dehydratase: fabZ.
* (2E)-Octadecenoyl-[acp] <=> Octadecanoyl-[acyl-carrier protein]. (2E)-Octadecenoyl-[acp] + NADH + H+ <=> Octadecanoyl-[acyl-carrier protein] + NAD+ (R07765, EC 1.3.1.9). Catalysed by enoyl-[acyl-carrier protein] reductase I: RPM_02765.

Other genes on the map
* acpP (RPM_06525): acyl carrier protein [K02078]

Modules complete in this genome
* Fatty acid biosynthesis, elongation (M00083)
